Alanine and aspartate metabolism in Acinetobacter baumannii UMB003
Subsystem of AGORA2 Acinetobacter baumannii UMB003, a genome-scale metabolic model of Acinetobacter baumannii UMB003, version 2.01. It holds 10 reactions and 19 genes.

reaction | equation | compartment | EC | gene rule | PMID
ALAR: Alanine Racemase | L-alanine <=> D-alanine | cytosol | 5.1.1.1 | 933265.3.373.peg or 933265.3.3418.peg | -
ALAALA: D-alanine--D-alanine ligase (EC 6.3.2.4) | 2 D-alanine + ATP => ADP + D-Alanyl-D-alanine + H+ + phosphate | cytosol | 6.3.2.4 | - | -
DAAD: D-Amino acid dehydrogenase | D-alanine + FAD + H2O => FADH2 + Ammonium + Pyruvate | cytosol | 1.4.99.1 | Acinetobacter_baumannii_UMB003__.RAST.CDS.1482 or Acinetobacter_baumannii_UMB003__.RAST.CDS.1481 or Acinetobacter_baumannii_UMB003__.RAST.CDS.805 | -
L_ALAOPAT: ala-L[c]:3-oxopropanoate aminotransferase | 2-methyl-3-oxopropanoate + L-alanine <=> (S)-3-aminoisobutyric acid + Pyruvate | cytosol | 2.6.1.18 | Acinetobacter_baumannii_UMB003__.RAST.CDS.4157 | -
ARGSL: Argininosuccinate Lyase | N(omega)-(L-Arginino)succinate <=> L-arginine + Fumarate | cytosol | 4.3.2.1 | 933265.3.2925_25.peg or 933265.3.901_26.peg | -
ARGSS: Argininosuccinate Synthase | L-aspartate + ATP + L-citrulline => AMP + N(omega)-(L-Arginino)succinate + H+ + Diphosphate | cytosol | 6.3.4.5 | 933265.3.2606_23.peg | -
ASNS1: Asparagine Synthase (Glutamine-Hydrolysing) | L-aspartate + ATP + L-glutamine + H2O => AMP + L-asparagine + L-glutamate + H+ + Diphosphate | cytosol | 6.3.5.4 | - | -
r0127: L-Asparagine Amidohydrolase / Cyanoamino Acid Metabolism / Nitrogen Metabolism Ec:3.5.1.1 Ec:3.5.1.38 | L-asparagine + H2O => L-aspartate + Ammonium | cytosol | 3.5.1.38 | 933265.3.1015_15.peg or 933265.3.1594_15.peg | -
ASPT: L-aspartase | L-aspartate => Fumarate + Ammonium | cytosol | 4.3.1.1 | Acinetobacter_baumannii_UMB003__.RAST.CDS.936 | -
ASPTA: Aspartate Transaminase | 2-Oxoglutarate + L-aspartate <=> L-glutamate + Oxaloacetate | cytosol | 2.6.1.1 | 933265.3.1629.peg or 933265.3.1644.peg or 933265.3.2443.peg or 933265.3.2663.peg or 933265.3.663.peg or 933265.3.90.peg or 933265.3.941.peg | -